One subsystem of Clostridium_ramosum (ChildrenGutMicrobialGEMs), a genome-scale metabolic model of an organism that the file does not name: 13 reactions.

1. 2-Deoxy-D-ribose 1-phosphate 1,5-phosphomutase, EC 5.4.2.7
   deoxyribose-1-phosphate <=> deoxyribose-5-phosphate  (cytosol)
   KEGG R02749

2. Deoxyribokinase, EC 2.7.1.15
   ADP + deoxyribose-5-phosphate <=> ATP + Thyminose  (cytosol)
   KEGG R02750

3. 2-Deoxy-D-ribose-5-phosphate acetaldehyde-lyase, EC 4.1.2.4
   deoxyribose-5-phosphate <=> Acetaldehyde + Glyceraldehyde3-phosphate  (cytosol)
   KEGG R01066

4. Sedoheptulose-7-phosphate:D-glyceraldehyde-3-phosphate, EC 2.2.1.1
   Glyceraldehyde3-phosphate + Sedoheptulose7-phosphate <=> D-Xylulose5-phosphate + ribose-5-phosphate  (cytosol)
   KEGG R01641

5. ATP:D-ribose 5-phosphotransferase, EC 2.7.1.15
   ATP + D-Ribose <=> ADP + ribose-5-phosphate  (cytosol)
   KEGG R01051

6. ATP:D-ribose-5-phosphate pyrophosphotransferase, EC 2.7.6.1
   ATP + ribose-5-phosphate <=> AMP + PRPP  (cytosol)
   KEGG R01049

7. D-Ribose-5-phosphate ketol-isomerase, EC 5.3.1.6
   ribose-5-phosphate <=> D-Ribulose5-phosphate  (cytosol)
   KEGG R01056

8. D-Ribulose-5-phosphate 3-epimerase, EC 5.1.3.1
   D-Ribulose5-phosphate <=> D-Xylulose5-phosphate  (cytosol)
   KEGG R01529

9. D-Ribose 1,5-phosphomutase, EC 5.4.2.2
   Ribose 1-phosphate <=> ribose-5-phosphate  (cytosol)
   KEGG R01057

10. Sedoheptulose-7-phosphate:D-glyceraldehyde-3-phosphate, EC 2.2.1.2
   Glyceraldehyde3-phosphate + Sedoheptulose7-phosphate <=> D-fructose-6-phosphate + D-Erythrose4-phosphate  (cytosol)
   KEGG R01827

11. 2-dehydro-3-deoxy-D-gluconate-6-phosphate, EC 4.1.2.-
   2-Keto-3-deoxy-6-phosphogluconate <=> Glyceraldehyde3-phosphate + Pyruvate  (cytosol)
   KEGG R05605

12. ATP:2-dehydro-3-deoxy-D-gluconate 6-phosphotransferase, EC 2.7.1.45
   ATP + 2-keto-3-deoxygluconate <=> ADP + 2-Keto-3-deoxy-6-phosphogluconate  (cytosol)
   KEGG R01541

13. 6-Phospho-D-glucono-1,5-lactone lactonohydrolase, EC 3.1.1.31
   H2O + 6-phospho-D-glucono-1-5-lactone => H+ + 6-Phospho-D-gluconate  (cytosol)
   KEGG R02035

Subsystem: Pentose phosphate pathway